Path2Models BMID000000141537: Novobiocin biosynthesis
Organism: Penicillium chrysogenum (strain ATCC 28089 / DSM 1075 / Wisconsin 54-1255)
2 reactions and 6 genes.
The model assigns no subsystems; reactions are grouped by the KEGG pathway of their KEGG reaction, so a group may be only a fragment of its pathway. Arrows are two-way because the pipeline did not curate directions.

- 2-oxoglutarate + L-tyrosine zwitterion <=> 3-(4-hydroxyphenyl)pyruvate + L-glutamate in the intracellular. L-tyrosine:2-oxoglutarate aminotransferase (EC 2.6.1.1, 2.6.1.5, 2.6.1.57, 2.6.1.9), encoded by Pc12g11860 or Pc22g13130 or Pc22g19440 or Pc16g12660.
- prephenate + NAD(+) <=> NADH(2-) + CO(2) + 3-(4-hydroxyphenyl)pyruvate in the intracellular. Prephenate:NAD+ oxidoreductase(decarboxylating) (EC 1.3.1.12, 1.3.1.43, 1.3.1.52), encoded by Pc22g20660 or Pc20g11770.